Path2Models BMID000000142746: Biosynthesis of type II polyketide products
Organism: Pseudomonas aeruginosa DK2
1 reaction and 2 genes.
The model assigns no subsystems; reactions are grouped by the KEGG pathway of their KEGG reaction, so a group may be only a fragment of its pathway. Arrows are two-way because the pipeline did not curate directions.

1. FMNH2:NAD+ oxidoreductase (MNXR55427_i), EC 1.5.1.-, 1.5.1.29, 1.5.1.39, 1.5.1.41, 1.5.1.42
   2 H(+) + NADH(2-) + flavin mononucleotide <-> FMNH2 + NAD(+)  (intracellular)
   Genes: PADK2_07030 or PADK2_13485
   KEGG R05705